One subsystem of 936153.3 (emmamglass/PATHGENN), a genome-scale metabolic model of Enterococcus faecalis 62: 14 reactions and 14 genes.
The model file names no subsystems; reactions are grouped by the subsystem or pathway that their identifiers have in BiGG, VMH, KEGG or MetaCyc, so a group may be only a fragment of its pathway.
The model names genes by KEGG entries, such as efl:EF62_1816. These are probably homologs, not this organism's own genes.

1. Hydroxymethylglutaryl-Coa Reductase, EC 1.1.1.88
   Mevalonic acid + 2 NAD + CoA <-> HMG-CoA + 2 NADH + 2 H+  (cytosol)
   Genes: efl:EF62_1816

2. Atp:(R)-5-Phosphomevalonate Phosphotransferase, EC 2.7.4.2
   5-phosphomevalonate + ATP + H+ <-> ADP + 5-diphosphomevalonate  (cytosol)
   Genes: efa:EF0902

3. Atp:(R)-5-Diphosphomevalonate Carboxy-Lyase (Adding Atp; Isopentenyl-Diphosphate-Forming), EC 4.1.1.33
   5-diphosphomevalonate + ATP -> Isopentenyldiphosphate + ADP + Phosphate + CO2  (cytosol)
   Genes: efl:EF62_1276

4. Heppp Synthase, EC 2.5.1.30
   4 Isopentenyldiphosphate + Farnesyldiphosphate -> all-trans-Heptaprenyl diphosphate + 4 PPi + 4 H+  (cytosol)
   Genes: efl:EF62_2419 or sth:STH903 or efl:EF62_0314 or efa:EF3259

5. Isopentenylpyrophosphate Isomerase, EC 5.3.3.2
   Isopentenyldiphosphate <-> DMAPP  (cytosol)
   Genes: efl:EF62_1274

6. (2E,6E)-farnesyl diphosphate synthetase, EC 2.5.1.1
   Isopentenyldiphosphate + DMAPP -> PPi + H+ + Geranyldiphosphate  (cytosol)
   Genes: efl:EF62_1416

7. (2E,6E)-farnesyl diphosphate synthase, EC 2.5.1.10
   Geranyldiphosphate + Isopentenyldiphosphate -> PPi + H+ + Farnesyldiphosphate  (cytosol)
   Genes: efl:EF62_1416

8. Trans,Trans-Farnesyl-Diphosphate:Isopentenyl-Diphosphate Farnesyltranstransferase, EC 2.5.1.29
   Isopentenyldiphosphate + Farnesyldiphosphate -> Geranylgeranyl diphosphate + PPi + H+  (cytosol)
   Genes: efl:EF62_1416

9. Di-Trans,Poly-Cis-Decaprenyl-Diphosphate:Isopentenyl-Diphosphate, EC 2.5.1.31
   trans,trans,cis-Geranylgeranyl diphosphate + 7 Isopentenyldiphosphate -> 7 PPi + 7 H+ + Bactoprenyl diphosphate  (cytosol)
   Genes: efl:EF62_2704

10. 2-C-methyl-D-erythritol 2,4-cyclodiphosphate synthase, EC 4.6.1.12
   2-C-methyl-D-erythritol2-4-cyclodiphosphate + CMP -> 2-phospho-4--cytidine5-diphospho-2-C-methyl-D-erythritol  (cytosol)
   Genes: efl:EF62_0432

11. Cdp-Me Kinase, EC 2.7.1.148
   4--cytidine5-diphospho-2-C-methyl-D-erythritol + ATP <-> ADP + H+ + 2-phospho-4--cytidine5-diphospho-2-C-methyl-D-erythritol  (cytosol)
   Genes: efl:EF62_0441

12. (E)-4-hydroxy-3-methylbut-2-en-1-yl-diphosphate:oxidized ferredoxin, EC 1.17.7.1
   2 H+ + 2-C-methyl-D-erythritol2-4-cyclodiphosphate + 2 Reducedferredoxin <-> H2O + 1-Hydroxy-2-methyl-2-butenyl 4-diphosphate + 2 Oxidizedferredoxin  (cytosol)
   Genes: azz:DEW08_08080

13. (E)-4-hydroxy-3-methylbut-2-en-1-yl diphosphate reductase, EC 1.17.1.2
   1-Hydroxy-2-methyl-2-butenyl 4-diphosphate + NADH + H+ -> H2O + NAD + DMAPP  (cytosol)
   Genes: sth:STH1670

14. (E)-4-hydroxy-3-methylbut-2-en-1-yl diphosphate reductase, EC 1.17.1.2
   NADPH + H+ + 1-Hydroxy-2-methyl-2-butenyl 4-diphosphate -> H2O + NADP + Isopentenyldiphosphate  (cytosol)
   Genes: sth:STH1670

Genes: efl:EF62_1816, efl:EF62_2419, sth:STH903, efl:EF62_0314, efa:EF3259, efl:EF62_1274, efl:EF62_1276, sth:STH1670, efa:EF0902, efl:EF62_0432, efl:EF62_0441, efl:EF62_2704, azz:DEW08_08080, efl:EF62_1416

Subsystem: Terpenoid backbone biosynthesis